One subsystem of SRR9220208.asm1 (Gibbons-Lab/2021_microbiome_course_data), a genome-scale metabolic model of an organism or community that the file does not name: 3 reactions and 3 genes.
The model file names no subsystems; reactions are grouped by the subsystem or pathway that their identifiers have in BiGG, VMH, KEGG or MetaCyc, so a group may be only a fragment of its pathway.

1. FRD5, EC 1.3.99.1
   Fumarate + Menaquinol 6 → Menaquinone 6 + Succinate  (cytosol)
   MetaNetX MNXR99640

2. Pyruvate carboxylase, EC 6.4.1.1
   ATP + Bicarbonate + Pyruvate → ADP + H+ + Oxaloacetate + Phosphate  (cytosol)
   Genes: k141_16_35 or k141_16_37
   Rhea 20844, 20845; KEGG R00344; MetaNetX MNXR102391

3. Pyruvate dehydrogenase (dihydrolipoamide dehydrogenase) reversible, EC 1.8.1.4
   Dihydrolipoamide + Nicotinamide adenine dinucleotide → H+ + Lipoamide + Nicotinamide adenine dinucleotide - reduced  (cytosol)
   Genes: k141_69_22
   Rhea 33059, 33060; KEGG R01698; MetaNetX MNXR100066

Subsystem: TCA cycle